Arginine and proline metabolism in Bacillus subtilis subsp. subtilis str. 168
Subsystem of SuH2_transposed_filled_constrained (YahyaFarooqi/AntiGEM), a genome-scale metabolic model of Bacillus subtilis subsp. subtilis str. 168. It holds 11 reactions and 16 genes.
The model file names no subsystems; reactions are grouped by the subsystem or pathway that their identifiers have in BiGG, VMH, KEGG or MetaCyc, so a group may be only a fragment of its pathway.

1. Acetylglutamate kinase, EC 2.7.2.8
   N-Acetyl-L-glutamate + ATP → N-Acetyl-L-glutamyl 5-phosphate + ADP  (cytosol)
   Genes: argB
   Rhea 14632, 14631; KEGG R02649; MetaNetX MNXR95256

2. N-acetyl-g-glutamyl-phosphate reductase, EC 1.2.1.38
   N-Acetyl-L-glutamate 5-semialdehyde + NADP+ + Phosphate ⇌ N-Acetyl-L-glutamyl 5-phosphate + H+ + NADPH  (cytosol)
   Genes: argC
   Rhea 21590, 21591; KEGG R03443; MetaNetX MNXR95530

3. Acetylornithine transaminase, EC 2.6.1.11
   N2-Acetyl-L-ornithine + 2-Oxoglutarate ⇌ N-Acetyl-L-glutamate 5-semialdehyde + L-Glutamate  (cytosol)
   Genes: argD
   Rhea 18051, 18050; KEGG R02283; MetaNetX MNXR95388

4. Glutamate 5-kinase, EC 2.7.2.11
   ATP + L-Glutamate → ADP + L-Glutamate 5-phosphate  (cytosol)
   Genes: proB or proJ
   Rhea 14878, 14880; KEGG R00239; MetaNetX MNXR100277

5. Glutamate-5-semialdehyde dehydrogenase, EC 1.2.1.41
   L-Glutamate 5-phosphate + H+ + NADPH → L-Glutamate 5-semialdehyde + NADP+ + Phosphate  (cytosol)
   Genes: proA
   Rhea 19541, 19543; KEGG R03313; MetaNetX MNXR99896

6. L-glutamate 5-semialdehyde dehydratase (spontaneous)
   L-Glutamate 5-semialdehyde ⇌ 1-Pyrroline-5-carboxylate + H2O + H+  (cytosol)
   Rhea 28237, 28234; KEGG R03314; MetaNetX MNXR99897

7. Pyrroline-5-carboxylate reductase, EC 1.5.1.2
   1-Pyrroline-5-carboxylate + 2 H+ + NADPH → NADP+ + L-Proline  (cytosol)
   Genes: proCC or proH or proI
   Rhea 14111, 14112; KEGG R01251; MetaNetX MNXR102302

8. Proline oxidase  L proline  NAD, EC 1.5.1.2, 1.5.99.8
   NAD+ + L-Proline → 1-Pyrroline-5-carboxylate + 2 H+ + NADH  (cytosol)
   Genes: putB
   Rhea 14106, 14105; KEGG R01248; MetaNetX MNXR102303

9. Argininosuccinate synthase, EC 6.3.4.5
   L-Aspartate + ATP + L-Citrulline ⇌ AMP + N(omega)-(L-Arginino)succinate + H+ + Diphosphate  (cytosol)
   Genes: argG
   Rhea 10933, 10935; KEGG R01954; MetaNetX MNXR138060

10. Argininosuccinate lyase, EC 4.3.2.1
   N(omega)-(L-Arginino)succinate ⇌ L-Arginine + Fumarate  (cytosol)
   Genes: argH
   Rhea 24021, 24020; KEGG R01086; MetaNetX MNXR138059

11. Carbamoyl-phosphate synthase (glutamine-hydrolysing), EC 6.3.5.5
   2 ATP + L-Glutamine + H2O + Bicarbonate → 2 ADP + Carbamoyl phosphate + L-Glutamate + 2 H+ + Phosphate  (cytosol)
   Genes: (carA and carB) or (pyrAA and pyrAB)
   Rhea 18635, 18633; KEGG R00575; MetaNetX MNXR96485